# Triacylglycerol Degradation TG(18:0/18:1(9Z)/16:0) (SMP0012636, PW013499)

Organism: Arabidopsis thaliana
Category: Metabolite Pathway / Metabolic

## Description
In higher plants, the primary seed storage reserve is triacylglycerol rather than carbohydrates. Thus, triacylglycerol degradation is an important pathway from which plants obtain energy for growth. First, triacylglycerol lipase, an enzyme localized to the oil body (storage vacuole) membrane, catalyzes the conversion of a triglyceride into a 1,2-diglyceride. Second, the predicted enzyme diglyceride lipase (coloured orange in the image) is theorized to catalyze the conversion of a 1,2-diglyceride iinto a 2-acylglycerol. Third, a 2-acylglycerol is spontaneously converted into a 1-monoglyceride. Fourth, acylhydrolase catalyzes the conversion of a 1-monoglyceride into glycerol. Fifth, glycerol kinase catalyzes the conversion of glycerol into glycerol 3-phosphate. Sixth, glycerol-3-phosphate dehydrogenase (coloured dark green in the image), localized to the mitochondrial inner membrane, catalyzes the conversion of glycerol 3-phosphate into glycerone phosphate.

## Proteins
glycerol kinase (NHO1, Q9M8L4); acylhydrolase (DSEL, O49523); glycerol 3-phosphate transporter (?, Z0Z000); glycerol-3-phosphate dehydrogenase (SDP6, Q9SS48); diglyceride lipase (?, Z0Z000); triacylglycerol lipase (SDP1, Q9LZA6)

## Metabolites
Adenosine diphosphate; Adenosine triphosphate; DG(18:0/18:1(9Z)/0:0); Glycerol; Glycerol 3-phosphate; Glycerone phosphate; Hydrogen Ion; MG(0:0/18:1(9Z)/0:0); MG(18:1(9Z)/0:0/0:0); Oleic acid; Palmitic acid; Stearic acid; TG(18:0/18:1(9Z)/16:0); Water; an electron-transfer quinone; electron-transfer quinol

## Reactions and transport
1. Water + TG(18:0/18:1(9Z)/16:0) => DG(18:0/18:1(9Z)/0:0) + Palmitic acid + Hydrogen Ion; enzyme: triacylglycerol lipase (SDP1); EC 3.1.1.3
2. DG(18:0/18:1(9Z)/0:0) + Water => Stearic acid + MG(0:0/18:1(9Z)/0:0) + Hydrogen Ion; enzyme: diglyceride lipase (?); EC 3.1.1.34/3.1.1.79
3. MG(0:0/18:1(9Z)/0:0) => MG(18:1(9Z)/0:0/0:0); spontaneous
4. Water + MG(18:1(9Z)/0:0/0:0) => Glycerol + Oleic acid + Hydrogen Ion; enzyme: acylhydrolase (DSEL); EC 3.1.1.23
5. Glycerol + Adenosine triphosphate <=> Adenosine diphosphate + Hydrogen Ion + Glycerol 3-phosphate; enzyme: glycerol kinase (NHO1); EC 2.7.1.30
6. Transport: Glycerol 3-phosphate [Cytosol] => Glycerol 3-phosphate [Mitochondrial Inner Membrane]; transporter: glycerol 3-phosphate transporter (?)
7. Glycerol 3-phosphate + an electron-transfer quinone => Glycerone phosphate + electron-transfer quinol; enzyme: glycerol-3-phosphate dehydrogenase (SDP6); EC 1.1.5.3

## Linked pathways
diacylglycerol and triacylglycerol biosynthesis via TG(18:0/18:1(9Z)/16:0)

## References
PMID 22303259, PMID 21477884, PMID 14756771, PMID 12586344, PMID 11130712, PMID 27862469, PMID 11130713